One subsystem of Path2Models BMID000000141948, a genome-scale metabolic model of Methylovorus sp. (strain SIP3-4): 25 reactions and 27 genes.
The model assigns no subsystems; reactions are grouped by the KEGG pathway of their KEGG reaction, so a group may be only a fragment of its pathway. Arrows are two-way because the pipeline did not curate directions.

reaction | equation | compartment | EC | gene rule | PMID
dihydrofolate:NAD+ oxidoreductase | H(+) + NADH(2-) + folate <-> dihydrofolate(2-) + NAD(+) | intracellular | 1.5.1.3 | Msip34_0885 | -
5,6,7,8-tetrahydrofolate:NAD+ oxidoreductase | H(+) + NADH(2-) + dihydrofolate(2-) <-> (6S)-5,6,7,8-tetrahydrofolate + NAD(+) | intracellular | 1.5.1.3 | Msip34_0885 | -
5,6,7,8-tetrahydrofolate:NAD+ oxidoreductase | 2 H(+) + 2 NADH(2-) + folate <-> (6S)-5,6,7,8-tetrahydrofolate + 2 NAD(+) | intracellular | 1.5.1.3 | Msip34_0885 | -
5,6,7,8-tetrahydrofolate:NADP+ oxidoreductase | H(+) + dihydrofolate(2-) + NADPH <-> NADP(+) + (6S)-5,6,7,8-tetrahydrofolate | intracellular | 1.5.1.3 | Msip34_0885 or MetaCyc_GHXQ_910_MONOMER | -
dihydrofolate:NADP+ oxidoreductase | H(+) + NADPH + folate <-> dihydrofolate(2-) + NADP(+) | intracellular | 1.5.1.3 | Msip34_0885 | -
7,8-dihydropteroate:L-glutamate ligase (ADP-forming) | H(+) + dihydrofolate(2-) + ADP + phosphate <-> ATP + L-glutamate + 7,8-dihydropteroate | intracellular | 6.3.2.12, 6.3.2.17 | Msip34_1543 or MetaCyc_GHXQ_1583_MONOMER | -
2-amino-4-hydroxy-6-hydroxymethyl-7,8-dihydropteridine-diphosphate:4-aminobenzoate 2-amino-4-hydroxydihydropteridine-6-methenyltransferase | 2-Amino-4-hydroxy-6-hydroxymethyl-7,8-dihydropteridine diphosphate + 4-aminobenzoate <-> diphosphate(3-) + 7,8-dihydropteroate | intracellular | 2.5.1.15 | Msip34_1872 or MetaCyc_GHXQ_1915_MONOMER | -
2-amino-4-hydroxy-6-hydroxymethyl-7,8-dihydropteridine:4-aminobenzoate 2-amino-4-hydroxydihydropteridine-6-methenyltransferase | H2O + 7,8-dihydropteroate <-> 4-aminobenzoate + 2-amino-6-(hydroxymethyl)-7,8-dihydropteridin-4-ol | intracellular | 2.5.1.15 | Msip34_1872 | -
ATP:2-amino-4-hydroxy-6-hydroxymethyl-7,8-dihydropteridine 6'-pyrophosphotransferase | H(+) + 2-Amino-4-hydroxy-6-hydroxymethyl-7,8-dihydropteridine diphosphate + AMP <-> ATP + 2-amino-6-(hydroxymethyl)-7,8-dihydropteridin-4-ol | intracellular | 2.7.6.3 | Msip34_2165 or MetaCyc_GHXQ_2211_MONOMER | -
2-amino-4-hydroxy-6-(D-erythro-1,2,3-trihydroxypropyl)-7,8-dihydropteridine glycolaldehyde-lyase | 7,8-dihydroneopterin <-> glycolaldehyde + 2-amino-6-(hydroxymethyl)-7,8-dihydropteridin-4-ol | intracellular | 4.1.2.25 | Msip34_2386 or MetaCyc_GHXQ_2438_MONOMER | -
4-amino-4-deoxychorismate pyruvate-lyase | H(+) + pyruvate + 4-aminobenzoate <-> 4-amino-4-deoxychorismate(1-) | intracellular | 4.1.3.38 | Msip34_1383 or MetaCyc_GHXQ_1418_MONOMER or MetaCyc_GHXQ_1419_MONOMER | -
chorismate:L-glutamine aminotransferase | chorismate(2-) + L-glutamine zwitterion <-> 4-amino-4-deoxychorismate(1-) + L-glutamate | intracellular | 2.6.1.85 | Msip34_1491 or MetaCyc_GHXQ_605_MONOMER or MetaCyc_GHXQ_2475_MONOMER or MetaCyc_GHXQ_1531_MONOMER | -
Tetrahydrofolyl-[Glu](n):L-glutamate gamma-ligase (ADP-forming) | Tetrahydrofolyl-[Glu](n) + ATP + L-glutamate <-> Tetrahydrofolyl-[Glu](n) + ADP + phosphate | intracellular | 6.3.2.17 | Msip34_1543 | -
Tetrahydrofolate:L-glutamate gamma-ligase (ADP-forming) | ATP + (6S)-5,6,7,8-tetrahydrofolate + L-glutamate <-> a tetrahydrofolate-glutamate + ADP + phosphate | intracellular | 6.3.2.17 | Msip34_1543 | -
GTP 8,9-lyase (cyclic pyranopterin monophosphate-forming) | H2O + GTP <-> diphosphate(3-) + cyclic pyranopterin monophosphate hydrate | intracellular | 4.1.99.18 | Msip34_0211 or Msip34_2329 | -
R09395 | cyclic pyranopterin monophosphate hydrate + 2 a sulfur acceptor <-> Molybdopterin | intracellular | - | Msip34_1730 or Msip34_1731 | -
R04638 | H2O + 7,8-dihydroneopterin 3'-triphosphate(4-) <-> H(+) + diphosphate(3-) + 7,8-dihydroneopterin 3'-phosphate(2-) | intracellular | 3.6.1.-, 3.6.1.n4 | - | -
R04621 | phosphate + 7,8-dihydroneopterin <-> 7,8-dihydroneopterin 3'-phosphate(2-) + H2O | intracellular | 3.6.1.- | - | -
5,6,7,8-tetrahydrofolate:NADP+ oxidoreductase | 2 H(+) + 2 NADPH + folate <-> 2 NADP(+) + (6S)-5,6,7,8-tetrahydrofolate | intracellular | 1.5.1.3 | Msip34_0885 | -
7-aminomethyl-7-carbaguanine:NADP+ oxidoreductase | 3 H(+) + 7-cyano-7-deazaguanine + 2 NADPH <-> 7-ammoniomethyl-7-deazaguanine + 2 NADP(+) | intracellular | 1.7.1.13 | Msip34_1315 or MetaCyc_GHXQ_1351_MONOMER | -
7-carboxy-7-carbaguanine:ammonia ligase (ADP-forming) | H(+) + H2O + 7-cyano-7-deazaguanine + ADP + phosphate <-> NH4(+) + ATP + 7-carboxy-7-deazaguanine | intracellular | 6.3.4.20 | Msip34_2395 | -
6-carboxy-5,6,7,8-tetrahydropterin ammonia-lyase | H(+) + 6-carboxy-5,6,7,8-tetrahydropterin <-> NH4(+) + 7-carboxy-7-deazaguanine | intracellular | 4.3.99.3 | Msip34_2396 | -
2-Amino-4-hydroxy-6-(erythro-1,2,3-trihydroxypropyl) dihydropteridine triphosphate phosphohydrolase (alkaline optimum) | 3 H2O + 7,8-dihydroneopterin 3'-triphosphate(4-) <-> 2 H(+) + 3 phosphate + 7,8-dihydroneopterin | intracellular | 3.1.3.1 | Msip34_1022 | -
2-amino-4-hydroxy-6-(erythro-1,2,3-trihydroxypropyl) dihydropteridine triphosphate lyase | H(+) + triphosphate(4-) + 6-pyruvoyl-5,6,7,8-tetrahydropterin <-> H(+) + 7,8-dihydroneopterin 3'-triphosphate(4-) | intracellular | 4.2.3.12 | Msip34_1443 | -
7,8-dihydroneopterin 3'-triphosphate acetaldehyde-lyase (6-carboxy-5,6,7,8-tetrahydropterin and triphosphate-forming) | H(+) + H2O + 7,8-dihydroneopterin 3'-triphosphate(4-) <-> 2 H(+) + 6-carboxy-5,6,7,8-tetrahydropterin + triphosphate(4-) + acetaldehyde | intracellular | 4.1.2.50 | Msip34_1443 | -

Genes: Msip34_0885, MetaCyc_GHXQ_910_MONOMER, Msip34_1491, MetaCyc_GHXQ_605_MONOMER, MetaCyc_GHXQ_2475_MONOMER, MetaCyc_GHXQ_1531_MONOMER, Msip34_1383, MetaCyc_GHXQ_1418_MONOMER, MetaCyc_GHXQ_1419_MONOMER, Msip34_1543, MetaCyc_GHXQ_1583_MONOMER, Msip34_1872, MetaCyc_GHXQ_1915_MONOMER, Msip34_2165, MetaCyc_GHXQ_2211_MONOMER, Msip34_2386, MetaCyc_GHXQ_2438_MONOMER, Msip34_1022, Msip34_1443, Msip34_0211, Msip34_2329, Msip34_1730, Msip34_1731, Msip34_2396, Msip34_2395, Msip34_1315, MetaCyc_GHXQ_1351_MONOMER

Subsystem: Folate biosynthesis